Pathway: Biosynthesis of cofactors - Pseudoalteromonas sp. CuT4-3
KEGG pathway pscu01240
Organism: Pseudoalteromonas sp. CuT4-3 (Prokaryotes > Bacteria > other Gammaproteobacteria > Pseudoalteromonas)
Genes are placed on KEGG's reference pathway by orthology. The organism may not use every step.
Only part of this genome's gene assignments is listed here.
Class: Pathway map

Pyrimidine ribonucleotide biosynthesis, UMP => UDP/UTP,CDP/CTP (module M00052, partly present):
1) UMP <=> UDP. ATP + UMP <=> ADP + UDP (R00158, EC 2.7.4.22). Catalysed by uridylate kinase: pyrH (VOI46_11250).
2) UDP <=> UTP. ATP + UDP <=> ADP + UTP (R00156, EC 2.7.4.6). Catalysed by nucleoside-diphosphate kinase: ndk (VOI46_19715).
3) UTP => CTP. Reaction R00571 or R00573.
4) CTP <=> CDP. ATP + CDP <=> ADP + CTP (R00570, EC 2.7.4.6). Catalysed by nucleoside-diphosphate kinase: ndk.

Further reactions:
* L-Glutamyl-tRNA(Glu) => (S)-4-Amino-5-oxopentanoate. L-Glutamyl-tRNA(Glu) + NADPH + H+ <=> (S)-4-Amino-5-oxopentanoate + tRNA(Glu) + NADP+ (R04109, EC 1.2.1.70). Catalysed by glutamyl-tRNA reductase: hemA (VOI46_10930).
* Uroporphyrinogen III => Coproporphyrinogen III. Uroporphyrinogen III <=> Coproporphyrinogen III + 4 CO2 (R03197, EC 4.1.1.37). Catalysed by uroporphyrinogen decarboxylase: hemE (VOI46_16030).
* Malonyl-[acp] methyl ester => 3-Ketoglutaryl-[acp] methyl ester. Malonyl-[acp] methyl ester + Malonyl-[acyl-carrier protein] <=> 3-Ketoglutaryl-[acp] methyl ester + CO2 + Acyl-carrier protein (R10115, EC 2.3.1.179, 2.3.1.41). Catalysed by 3-oxoacyl-[acyl-carrier-protein] synthase I: fabB (VOI46_11490); 3-oxoacyl-[acyl-carrier-protein] synthase II: fabF (VOI46_06630).
* Glutaryl-[acp] methyl ester => 3-Ketopimeloyl-[acp] methyl ester. Glutaryl-[acp] methyl ester + Malonyl-[acyl-carrier protein] <=> 3-Ketopimeloyl-[acp] methyl ester + CO2 + Acyl-carrier protein (R10119, EC 2.3.1.179, 2.3.1.41). Catalysed by 3-oxoacyl-[acyl-carrier-protein] synthase I: fabB; 3-oxoacyl-[acyl-carrier-protein] synthase II: fabF.
* Pimeloyl-[acyl-carrier protein] methyl ester => Pimeloyl-[acyl-carrier protein]. Pimeloyl-[acyl-carrier protein] methyl ester + H2O <=> Pimeloyl-[acyl-carrier protein] + Methanol (R09725, EC 3.1.1.85). Catalysed by pimeloyl-[acyl-carrier protein] methyl ester esterase: bioH (VOI46_15765).
* GTP => 2,5-Diamino-6-(5-phospho-D-ribosylamino)pyrimidin-4(3H)-one. GTP + 4 H2O <=> Formate + 2,5-Diamino-6-(5-phospho-D-ribosylamino)pyrimidin-4(3H)-one + 2 Orthophosphate (R00425, EC 3.5.4.25). Catalysed by 3,4-dihydroxy 2-butanone 4-phosphate synthase / GTP cyclohydrolase II: ribBA (VOI46_03670).
* D-Ribulose 5-phosphate => L-3,4-Dihydroxybutan-2-one 4-phosphate. D-Ribulose 5-phosphate <=> L-3,4-Dihydroxybutan-2-one 4-phosphate + Formate (R07281, EC 4.1.99.12). Catalysed by 3,4-dihydroxy 2-butanone 4-phosphate synthase / GTP cyclohydrolase II: ribBA.
* Thiamin monophosphate => Thiamin diphosphate. ATP + Thiamin monophosphate <=> ADP + Thiamin diphosphate (R00617, EC 2.7.4.16). Catalysed by thiamine-monophosphate kinase: thiL (VOI46_03685).
* O-Phospho-4-hydroxy-L-threonine => 2-Amino-3-oxo-4-phosphonooxybutyrate. O-Phospho-4-hydroxy-L-threonine + NAD+ <=> 2-Amino-3-oxo-4-phosphonooxybutyrate + NADH + H+ (R05681, EC 1.1.1.262). Catalysed by 4-hydroxythreonine-4-phosphate dehydrogenase: pdxA (VOI46_02490).
* 2-Amino-3-oxo-4-phosphonooxybutyrate => 3-Amino-2-oxopropyl phosphate. 2-Amino-3-oxo-4-phosphonooxybutyrate <=> 3-Amino-2-oxopropyl phosphate + CO2 (R07406, EC 1.1.1.262). Catalysed by 4-hydroxythreonine-4-phosphate dehydrogenase: pdxA.
* L-Glutamine => Carbamoyl phosphate. 2 ATP + L-Glutamine + HCO3- + H2O <=> 2 ADP + Orthophosphate + L-Glutamate + Carbamoyl phosphate (R00575, EC 6.3.5.5). Catalysed by carbamoyl-phosphate synthase large subunit: carB (VOI46_09675); carbamoyl-phosphate synthase small subunit: carA (VOI46_09680).
* Orotate + 5-Phospho-alpha-D-ribose 1-diphosphate => Orotidine 5'-phosphate. Orotidine 5'-phosphate + Diphosphate <=> Orotate + 5-Phospho-alpha-D-ribose 1-diphosphate (R01870, EC 2.4.2.10). Catalysed by orotate phosphoribosyltransferase: pyrE (VOI46_15225).
* ADP => ATP. ATP + NDP <=> ADP + Nucleoside triphosphate (R00331, EC 2.7.4.6). Catalysed by nucleoside-diphosphate kinase: ndk.
* L-Glutamate => gamma-L-Glutamyl-L-cysteine. ATP + L-Glutamate + L-Cysteine <=> ADP + Orthophosphate + gamma-L-Glutamyl-L-cysteine (R00894, EC 6.3.2.2). Catalysed by glutamate---cysteine ligase: gshA (VOI46_04920).
* Chorismate => 4-Amino-4-deoxychorismate. Chorismate + L-Glutamine <=> 4-Amino-4-deoxychorismate + L-Glutamate (R01716, EC 2.6.1.85). Catalysed by para-aminobenzoate synthetase component I: pabB (VOI46_09965).
* Enzyme N6-(dihydrolipoyl)lysine <=> Enzyme N6-(lipoyl)lysine. Enzyme N6-(dihydrolipoyl)lysine + NAD+ <=> Enzyme N6-(lipoyl)lysine + NADH + H+ (R07618, EC 1.8.1.4). Catalysed by dihydrolipoyl dehydrogenase: lpdA (VOI46_14475).
* L-Methionine => S-Adenosyl-L-methionine. Orthophosphate + Diphosphate + S-Adenosyl-L-methionine <=> ATP + L-Methionine + H2O (R00177, EC 2.5.1.6). Catalysed by S-adenosylmethionine synthetase: metK (VOI46_12710).

Modules complete in this genome:
* Adenine ribonucleotide biosynthesis, IMP => ADP,ATP (M00049)
